EMBL GEMs Streptococcus anginosus C238: Cell Envelope Biosynthesis
Organism: Streptococcus anginosus C238
104 reactions and 29 genes.
The model file names no subsystems; reactions are grouped by the subsystem or pathway that their identifiers have in BiGG, VMH, KEGG or MetaCyc, so a group may be only a fragment of its pathway.

reaction | equation | compartment | EC | gene rule | PMID
3OAR40: 3-oxoacyl-[acyl-carrier-protein] reductase (n-C4:0) | Acetoacetyl-ACP + H+ + NADPH ⇌ (3R)-3-Hydroxyacyl-[acyl-carrier protein] + NADP+ | cytosol | 1.1.1.100 | WP_003033809.1 | -
3HAD40: 3-hydroxyacyl-[acyl-carrier-protein] dehydratase (n-C4:0) | (3R)-3-Hydroxyacyl-[acyl-carrier protein] → But-2-enoyl-[acyl-carrier protein] + H2O | cytosol | 4.2.1.58 | WP_003033788.1 | -
EAR40x: Enoyl-[acyl-carrier-protein] reductase (NADH) (n-C4:0) | But-2-enoyl-[acyl-carrier protein] + H+ + NADH → Butyryl-ACP (n-C4:0ACP) + NAD+ | cytosol | 2.3.1.- | WP_003033802.1 | -
3OAS60: 3-oxoacyl-[acyl-carrier-protein] synthase (n-C6:0) | Butyryl-ACP (n-C4:0ACP) + H+ + Malonyl-[acyl-carrier protein] → 3-Oxohexanoyl-[acyl-carrier protein] + Acyl carrier protein + CO2 | cytosol | 2.3.1.86 | WP_020999462.1 | -
3OAR60: 3-oxoacyl-[acyl-carrier-protein] reductase (n-C6:0) | 3-Oxohexanoyl-[acyl-carrier protein] + H+ + NADPH ⇌ (R)-3-Hydroxyhexanoyl-[acyl-carrier protein] + NADP+ | cytosol | 2.3.1.86 | WP_003033809.1 | -
3HAD60: 3-hydroxyacyl-[acyl-carrier-protein] dehydratase (n-C6:0) | (R)-3-Hydroxyhexanoyl-[acyl-carrier protein] → H2O + Trans-Hex-2-enoyl-[acyl-carrier protein] | cytosol | 4.2.1.59 | WP_003033788.1 | -
EAR60x: Enoyl-[acyl-carrier-protein] reductase (NADH) (n-C6:0) | H+ + NADH + Trans-Hex-2-enoyl-[acyl-carrier protein] → Hexanoyl-ACP (n-C6:0ACP) + NAD+ | cytosol | 2.3.1.- | WP_003033802.1 | -
3OAS80: 3-oxoacyl-[acyl-carrier-protein] synthase (n-C8:0) | H+ + Hexanoyl-ACP (n-C6:0ACP) + Malonyl-[acyl-carrier protein] → 3-Oxooctanoyl-[acyl-carrier protein] + Acyl carrier protein + CO2 | cytosol | 2.3.1.86 | WP_020999462.1 | -
3OAR80: 3-oxoacyl-[acyl-carrier-protein] reductase (n-C8:0) | 3-Oxooctanoyl-[acyl-carrier protein] + H+ + NADPH ⇌ (R)-3-Hydroxyoctanoyl-[acyl-carrier protein] + NADP+ | cytosol | 2.3.1.86 | WP_003033809.1 | -
3HAD80: 3-hydroxyacyl-[acyl-carrier-protein] dehydratase (n-C8:0) | (R)-3-Hydroxyoctanoyl-[acyl-carrier protein] → H2O + Trans-Oct-2-enoyl-[acyl-carrier protein] | cytosol | 4.2.1.59 | WP_003033788.1 | -
EAR80x: Enoyl-[acyl-carrier-protein] reductase (NADH) (n-C8:0) | H+ + NADH + Trans-Oct-2-enoyl-[acyl-carrier protein] → NAD+ + Octanoyl-ACP (n-C8:0ACP) | cytosol | 2.3.1.- | WP_003033802.1 | -
3OAS100: 3-oxoacyl-[acyl-carrier-protein] synthase (n-C10:0) | H+ + Malonyl-[acyl-carrier protein] + Octanoyl-ACP (n-C8:0ACP) → 3-Oxodecanoyl-[acyl-carrier protein] + Acyl carrier protein + CO2 | cytosol | 2.3.1.86 | WP_020999462.1 | -
3OAR100: 3-oxoacyl-[acyl-carrier-protein] reductase (n-C10:0) | 3-Oxodecanoyl-[acyl-carrier protein] + H+ + NADPH ⇌ (R)-3-Hydroxydecanoyl-[acyl-carrier protein] + NADP+ | cytosol | 2.3.1.86 | WP_003033809.1 | -
3HAD100: 3-hydroxyacyl-[acyl-carrier-protein] dehydratase (n-C10:0) | (R)-3-Hydroxydecanoyl-[acyl-carrier protein] → H2O + Trans-Dec-2-enoyl-[acyl-carrier protein] | cytosol | 4.2.1.59 | WP_003033788.1 | -
EAR100x: Enoyl-[acyl-carrier-protein] reductase (NADH) (n-C10:0) | H+ + NADH + Trans-Dec-2-enoyl-[acyl-carrier protein] → Decanoyl-ACP (n-C10:0ACP) + NAD+ | cytosol | 2.3.1.- | WP_003033802.1 | -
3OAS120: 3-oxoacyl-[acyl-carrier-protein] synthase (n-C12:0) | Decanoyl-ACP (n-C10:0ACP) + H+ + Malonyl-[acyl-carrier protein] → 3-Oxododecanoyl-[acyl-carrier protein] + Acyl carrier protein + CO2 | cytosol | 2.3.1.86 | WP_020999462.1 | -
3OAR120: 3-oxoacyl-[acyl-carrier-protein] reductase (n-C12:0) | 3-Oxododecanoyl-[acyl-carrier protein] + H+ + NADPH ⇌ (R)-3-Hydroxydodecanoyl-[acyl-carrier protein] + NADP+ | cytosol | 2.3.1.86 | WP_003033809.1 | -
3HAD120: 3-hydroxyacyl-[acyl-carrier-protein] dehydratase (n-C12:0) | (R)-3-Hydroxydodecanoyl-[acyl-carrier protein] → H2O + Trans-Dodec-2-enoyl-[acyl-carrier protein] | cytosol | 4.2.1.59 | WP_003033788.1 | -
EAR120x: Enoyl-[acyl-carrier-protein] reductase (NADH) (n-C12:0) | H+ + NADH + Trans-Dodec-2-enoyl-[acyl-carrier protein] → Dodecanoyl-ACP (n-C12:0ACP) + NAD+ | cytosol | 2.3.1.- | WP_003033802.1 | -
3OAS140: 3-oxoacyl-[acyl-carrier-protein] synthase (n-C14:0) | Dodecanoyl-ACP (n-C12:0ACP) + H+ + Malonyl-[acyl-carrier protein] → 3-Oxotetradecanoyl-[acyl-carrier protein] + Acyl carrier protein + CO2 | cytosol | 2.3.1.86 | WP_020999462.1 | -
3OAR140: 3-oxoacyl-[acyl-carrier-protein] reductase (n-C14:0) | 3-Oxotetradecanoyl-[acyl-carrier protein] + H+ + NADPH ⇌ (R)-3-Hydroxytetradecanoyl-[acyl-carrier protein] + NADP+ | cytosol | 2.3.1.86 | WP_003033809.1 | -
3HAD140: 3-hydroxyacyl-[acyl-carrier-protein] dehydratase (n-C14:0) | (R)-3-Hydroxytetradecanoyl-[acyl-carrier protein] → H2O + Trans-Tetradec-2-enoyl-[acyl-carrier protein] | cytosol | 4.2.1.59 | WP_003033788.1 | -
EAR140x: Enoyl-[acyl-carrier-protein] reductase (NADH) (n-C14:0) | H+ + NADH + Trans-Tetradec-2-enoyl-[acyl-carrier protein] → Myristoyl-ACP (n-C14:0ACP) + NAD+ | cytosol | 2.3.1.- | WP_003033802.1 | -
3OAS160: 3-oxoacyl-[acyl-carrier-protein] synthase (n-C16:0) | H+ + Malonyl-[acyl-carrier protein] + Myristoyl-ACP (n-C14:0ACP) → 3-Oxohexadecanoyl-[acyl-carrier protein] + Acyl carrier protein + CO2 | cytosol | 2.3.1.86 | WP_020999462.1 | -
3OAR160: 3-oxoacyl-[acyl-carrier-protein] reductase (n-C16:0) | 3-Oxohexadecanoyl-[acyl-carrier protein] + H+ + NADPH ⇌ R-3-hydroxypalmitoyl-[acyl-carrier protein] + NADP+ | cytosol | 2.3.1.86 | WP_003033809.1 | -
3HAD160: 3-hydroxyacyl-[acyl-carrier-protein] dehydratase (n-C16:0) | R-3-hydroxypalmitoyl-[acyl-carrier protein] → H2O + Trans-Hexadec-2-enoyl-[acyl-carrier protein] | cytosol | 4.2.1.59 | WP_003033788.1 | -
EAR160x: Enoyl-[acyl-carrier-protein] reductase (NADH) (n-C16:0) | H+ + NADH + Trans-Hexadec-2-enoyl-[acyl-carrier protein] → NAD+ + Palmitoyl-ACP (n-C16:0ACP) | cytosol | 1.3.1.9 | WP_003033802.1 | -
3OAS180: 3-oxoacyl-[acyl-carrier-protein] synthase (n-C18:0) | H+ + Malonyl-[acyl-carrier protein] + Palmitoyl-ACP (n-C16:0ACP) → 3-Oxooctadecanoyl-[acyl-carrier protein] + Acyl carrier protein + CO2 | cytosol | 2.3.1.41 | WP_020999462.1 | -
3OAR180: 3-oxoacyl-[acyl-carrier-protein] reductase (n-C18:0) | 3-Oxooctadecanoyl-[acyl-carrier protein] + H+ + NADPH ⇌ (R)-3-Hydroxyoctadecanoyl-[acyl-carrier protein] + NADP+ | cytosol | 1.1.1.100 | WP_003033809.1 | -
3HAD180: 3-hydroxyacyl-[acyl-carrier-protein] dehydratase (n-C18:0) | (R)-3-Hydroxyoctadecanoyl-[acyl-carrier protein] → H2O + Trans-octadec-2-enoyl-[acyl-carrier protein] | cytosol | 4.2.1.61 | WP_003033788.1 | -
EAR180x: Enoyl-[acyl-carrier-protein] reductase (NADH) (n-C18:0) | H+ + NADH + Trans-octadec-2-enoyl-[acyl-carrier protein] → NAD+ + Octadecanoyl-ACP (n-C18:0ACP) | cytosol | 1.3.1.9 | WP_003033802.1 | -
AACPS1: Acyl-[acyl-carrier-protein] synthetase (n-C14:0) | Acyl carrier protein + ATP + Tetradecanoate (n-C14:0) → AMP + Myristoyl-ACP (n-C14:0ACP) + Diphosphate | cytosol | 6.2.1.20 | - | -
AACPS2: Acyl-[acyl-carrier-protein] synthetase  (n-C14:1) | Acyl carrier protein + ATP + Tetradecenoate (n-C14:1) → AMP + Diphosphate + Cis-tetradec-7-enoyl-[acyl-carrier protein] (n-C14:1) | cytosol | 6.2.1.20 | - | -
3OAS161: 3-oxoacyl-[acyl-carrier-protein] synthase (n-C16:1) | H+ + Malonyl-[acyl-carrier protein] + Cis-tetradec-7-enoyl-[acyl-carrier protein] (n-C14:1) → 3-oxo-cis-palm-9-eoyl-[acyl-carrier protein] + Acyl carrier protein + CO2 | cytosol | 2.3.1.41 | WP_020999462.1 | -
3OAR161: 3-oxoacyl-[acyl-carrier-protein] reductase (n-C16:1) | 3-oxo-cis-palm-9-eoyl-[acyl-carrier protein] + H+ + NADPH → (R)-3-hydroxy-cis-palm-9-eoyl-[acyl-carrier protein] + NADP+ | cytosol | 1.1.1.100 | WP_003033809.1 | -
3HAD161: 3-hydroxyacyl-[acyl-carrier-protein] dehydratase (n-C16:1) | (R)-3-hydroxy-cis-palm-9-eoyl-[acyl-carrier protein] → H2O + Trans-3-cis-9-palmitoleoyl-[acyl-carrier protein] | cytosol | 4.2.1.61 | WP_003033788.1 | -
EAR161x: Enoyl-[acyl-carrier-protein] reductase (NADH) (n-C16:1) | H+ + NADH + Trans-3-cis-9-palmitoleoyl-[acyl-carrier protein] → Cis-hexadec-9-enoyl-[acyl-carrier protein] (n-C16:1) + NAD+ | cytosol | 1.3.1.9 | WP_003033802.1 | -
3OAS181: 3-oxoacyl-[acyl-carrier-protein] synthase (n-C18:1) | H+ + Cis-hexadec-9-enoyl-[acyl-carrier protein] (n-C16:1) + Malonyl-[acyl-carrier protein] → 3-oxo-cis-vacc-11-enoyl-[acyl-carrier protein] + Acyl carrier protein + CO2 | cytosol | 2.3.1.179 | WP_020999462.1 | -
3OAR181: 3-oxoacyl-[acyl-carrier-protein] reductase (n-C18:1) | 3-oxo-cis-vacc-11-enoyl-[acyl-carrier protein] + H+ + NADPH → (R)-3-hydroxy-cis-vacc-11-enoyl-[acyl-carrier protein] + NADP+ | cytosol | 1.1.1.100 | WP_003033809.1 | -
3HAD181: 3-hydroxyacyl-[acyl-carrier-protein] dehydratase (n-C18:1) | (R)-3-hydroxy-cis-vacc-11-enoyl-[acyl-carrier protein] → H2O + Trans-3-cis-11-vacceoyl-[acyl-carrier protein] | cytosol | 4.2.1.61 | WP_003033788.1 | -
EAR181x: Enoyl-[acyl-carrier-protein] reductase (NADH) (n-C18:1) | H+ + NADH + Trans-3-cis-11-vacceoyl-[acyl-carrier protein] → NAD+ + Cis-octadec-11-enoyl-[acyl-carrier protein] (n-C18:1) | cytosol | 1.3.1.9 | WP_003033802.1 | -
AACPS3: Acyl-[acyl-carrier-protein] synthetase  (n-C16:0) | Acyl carrier protein + ATP + Hexadecanoate (n-C16:0) → AMP + Palmitoyl-ACP (n-C16:0ACP) + Diphosphate | cytosol | 6.2.1.20 | - | -
AACPS4: Acyl-[acyl-carrier-protein] synthetase  (n-C16:1) | Acyl carrier protein + ATP + Hexadecenoate (n-C16:1) → AMP + Cis-hexadec-9-enoyl-[acyl-carrier protein] (n-C16:1) + Diphosphate | cytosol | - | - | -
AACPS5: Acyl-[acyl-carrier-protein] synthetase  (n-C18:1) | Acyl carrier protein + ATP + Octadecenoate (n-C18:1) → AMP + Cis-octadec-11-enoyl-[acyl-carrier protein] (n-C18:1) + Diphosphate | cytosol | - | - | -
AACPS6: Acyl-[acyl-carrier-protein] synthetase  (n-C18:0) | Acyl carrier protein + ATP + Octadecanoate (n-C18:0) → AMP + Octadecanoyl-ACP (n-C18:0ACP) + Diphosphate | cytosol | 6.2.1.20 | - | -
AACPS7: Acyl-[acyl-carrier-protein] synthetase  (n-C12:0) | Acyl carrier protein + ATP + Dodecanoate (n-C12:0) → AMP + Dodecanoyl-ACP (n-C12:0ACP) + Diphosphate | cytosol | 6.2.1. | - | -
T2DECAI: Trans-2-decenoyl-ACP isomerase | Trans-Dec-2-enoyl-[acyl-carrier protein] ⇌ Cis-dec-3-enoyl-[acyl-carrier protein] (n-C10:1) | cytosol | - | - | -
3OAS121: 3-oxoacyl-[acyl-carrier-protein] synthase (n-C12:1) | Cis-dec-3-enoyl-[acyl-carrier protein] (n-C10:1) + H+ + Malonyl-[acyl-carrier protein] → 3-oxo-cis-dodec-5-enoyl-[acyl-carrier protein] + Acyl carrier protein + CO2 | cytosol | 2.3.1.41 | WP_020999462.1 | -
3OAR121: 3-oxoacyl-[acyl-carrier-protein] reductase (n-C12:1) | 3-oxo-cis-dodec-5-enoyl-[acyl-carrier protein] + H+ + NADPH → (R)-3-hydroxy-cis-dodec-5-enoyl-[acyl-carrier protein] + NADP+ | cytosol | 1.1.1.100 | WP_003033809.1 | -
3HAD121: 3-hydroxyacyl-[acyl-carrier-protein] dehydratase (n-C12:1) | (R)-3-hydroxy-cis-dodec-5-enoyl-[acyl-carrier protein] → H2O + Trans-3-cis-5-dodecenoyl-[acyl-carrier protein] | cytosol | 4.2.1.61 | WP_003033788.1 | -
EAR121x: Enoyl-[acyl-carrier-protein] reductase (NADH) (n-C12:1) | H+ + NADH + Trans-3-cis-5-dodecenoyl-[acyl-carrier protein] → Cis-dodec-5-enoyl-[acyl-carrier protein] (n-C12:1) + NAD+ | cytosol | 1.3.1.9 | WP_003033802.1 | -
3OAS141: 3-oxoacyl-[acyl-carrier-protein] synthase (n-C14:1) | Cis-dodec-5-enoyl-[acyl-carrier protein] (n-C12:1) + H+ + Malonyl-[acyl-carrier protein] → 3-oxo-cis-myristol-7-eoyl-[acyl-carrier protein] + Acyl carrier protein + CO2 | cytosol | 2.3.1.41 | WP_020999462.1 | -
3OAR141: 3-oxoacyl-[acyl-carrier-protein] reductase (n-C14:1) | 3-oxo-cis-myristol-7-eoyl-[acyl-carrier protein] + H+ + NADPH → (R)-3-hydroxy-cis-myristol-7-eoyl-[acyl-carrier protein] + NADP+ | cytosol | 1.1.1.100 | WP_003033809.1 | -
3HAD141: 3-hydroxyacyl-[acyl-carrier-protein] dehydratase (n-C14:1) | (R)-3-hydroxy-cis-myristol-7-eoyl-[acyl-carrier protein] → H2O + Trans-3-cis-7-myristoleoyl-[acyl-carrier protein] | cytosol | 4.2.1.61 | WP_003033788.1 | -
EAR141x: Enoyl-[acyl-carrier-protein] reductase (NADH) (n-C14:1) | H+ + NADH + Trans-3-cis-7-myristoleoyl-[acyl-carrier protein] → NAD+ + Cis-tetradec-7-enoyl-[acyl-carrier protein] (n-C14:1) | cytosol | 1.3.1.9 | WP_003033802.1 | -
FA80ACPHi: Fatty-acyl-ACP hydrolase | H2O + Octanoyl-ACP (n-C8:0ACP) → Acyl carrier protein + H+ + Octanoate (n-C8:0) | cytosol | 3.1.2.21 | - | -
ALAALAr: D-alanine-D-alanine ligase (reversible) | 2 D-Alanine + ATP ⇌ ADP + D-Alanyl-D-alanine + H+ + Phosphate | cytosol | 6.3.2.4 | WP_003035935.1 | -
UGMDDS: UDP-N-acetylmuramoyl-L-alanyl-D-glutamyl-meso-2,6-diaminopimeloyl-D-alanyl-D-alanine synthetase | D-Alanyl-D-alanine + ATP + UDP-N-acetylmuramoyl-L-alanyl-D-gamma-glutamyl-meso-2,6-diaminopimelate → ADP + H+ + Phosphate + UDP-N-acetylmuramoyl-L-alanyl-D-glutamyl-meso-2,6-diaminopimeloyl-D-alanyl-D-alanine | cytosol | 6.3.2.10 | WP_003036158.1 | -
PAPPT3: Phospho-N-acetylmuramoyl-pentapeptide-transferase (meso-2,6-diaminopimelate) | Undecaprenyl phosphate + UDP-N-acetylmuramoyl-L-alanyl-D-glutamyl-meso-2,6-diaminopimeloyl-D-alanyl-D-alanine → Undecaprenyl-diphospho-N-acetylmuramoyl-L-alanyl-D-glutamyl-meso-2,6-diaminopimeloyl-D-alanyl-D-alanine + UMP | cytosol | 2.7.8.13 | WP_003033744.1 | -
UAGPT3: UDP-N-acetylglucosamine-N-acetylmuramyl-(pentapeptide)pyrophosphoryl-undecaprenol N-acetylglucosamine transferase | UDP-N-acetyl-D-glucosamine + Undecaprenyl-diphospho-N-acetylmuramoyl-L-alanyl-D-glutamyl-meso-2,6-diaminopimeloyl-D-alanyl-D-alanine → H+ + Undecaprenyl-diphospho-N-acetylmuramoyl-(N-acetylglucosamine)-L-ala-D-glu-meso-2,6-diaminopimeloyl-D-ala-D-ala + UDP | cytosol | 2.4.1.227 | WP_003033948.1 | -
FACOAE180: Fatty-acid-CoA thioesterase (octadecanoate) | H2O + Stearoyl-CoA (n-C18:0CoA) → CoA + H+ + Octadecanoate (n-C18:0) | cytosol | 3.1.2.2 | - | -
FACOAE60: Fatty-acid-CoA thioesterase (hexanoate) | H2O + Hexanoyl-CoA (n-C6:0CoA) → CoA + H+ + Hexanoate (n-C6:0) | cytosol | - | - | -
FACOAL141t2pp: Fatty-acid-CoA ligase (tetradecenoate transport via vectoral Co-A coupling) | ATP [cytosol] + CoA [cytosol] + H+ [periplasm] + Tetradecenoate (n-C14:1) [periplasm] → AMP [cytosol] + H+ [cytosol] + Diphosphate [cytosol] + Tetradecenoyl-CoA (n-C14:1CoA) [cytosol] | several | - | - | -
FACOAE141: Fatty-acid-CoA thioesterase (tetradecenoate) | H2O + Tetradecenoyl-CoA (n-C14:1CoA) → CoA + H+ + Tetradecenoate (n-C14:1) | cytosol | - | - | -
FACOAL161t2pp: Fatty-acid-CoA ligase (hexadecenoate transport via vectoral Co-A coupling) | ATP [cytosol] + CoA [cytosol] + H+ [periplasm] + Hexadecenoate (n-C16:1) [periplasm] → AMP [cytosol] + H+ [cytosol] + Hexadecenoyl-CoA (n-C16:1CoA) [cytosol] + Diphosphate [cytosol] | several | - | - | -
FACOAE161: Fatty-acid-CoA thioesterase (hexadecenoate) | H2O + Hexadecenoyl-CoA (n-C16:1CoA) → CoA + H+ + Hexadecenoate (n-C16:1) | cytosol | - | - | -
FACOAL181t2pp: Fatty-acid-CoA ligase (octadecenoate transport via vectoral Co-A coupling) | ATP [cytosol] + CoA [cytosol] + H+ [periplasm] + Octadecenoate (n-C18:1) [periplasm] → AMP [cytosol] + H+ [cytosol] + Octadecenoyl-CoA (n-C18:1CoA) [cytosol] + Diphosphate [cytosol] | several | - | - | -
G1PACT: Glucosamine-1-phosphate N-acetyltransferase | Acetyl-CoA + D-Glucosamine 1-phosphate → N-Acetyl-D-glucosamine 1-phosphate + CoA + H+ | cytosol | 2.3.1.157 | WP_003034249.1 | -
UAGDP: UDP-N-acetylglucosamine diphosphorylase | N-Acetyl-D-glucosamine 1-phosphate + H+ + UTP → Diphosphate + UDP-N-acetyl-D-glucosamine | cytosol | 2.7.7.23 | WP_003034249.1 | -
UAGCVT: UDP-N-acetylglucosamine 1-carboxyvinyltransferase | Phosphoenolpyruvate + UDP-N-acetyl-D-glucosamine → Phosphate + UDP-N-acetyl-3-O-(1-carboxyvinyl)-D-glucosamine | cytosol | 2.5.1.7 | WP_003034537.1 or WP_003037494.1 | -
UAPGR: UDP-N-acetylenolpyruvoylglucosamine reductase | H+ + NADPH + UDP-N-acetyl-3-O-(1-carboxyvinyl)-D-glucosamine → NADP+ + UDP-N-acetylmuramate | cytosol | 1.3.1.98 | WP_003035047.1 | -
UAMAS: UDP-N-acetylmuramoyl-L-alanine synthetase | L-Alanine + ATP + UDP-N-acetylmuramate → ADP + H+ + Phosphate + UDP-N-acetylmuramoyl-L-alanine | cytosol | 6.3.2.8 | WP_003038593.1 | -
UAMAGS: UDP-N-acetylmuramoyl-L-alanyl-D-glutamate synthetase | ATP + D-Glutamate + UDP-N-acetylmuramoyl-L-alanine → ADP + H+ + Phosphate + UDP-N-acetylmuramoyl-L-alanyl-D-glutamate | cytosol | 6.3.2.9 | WP_003033907.1 | -
UAAGDS: UDP-N-acetylmuramoyl-L-alanyl-D-glutamyl-meso-2,6-diaminopimelate synthetase | Meso-2,6-Diaminoheptanedioate + ATP + UDP-N-acetylmuramoyl-L-alanyl-D-glutamate → ADP + H+ + Phosphate + UDP-N-acetylmuramoyl-L-alanyl-D-gamma-glutamyl-meso-2,6-diaminopimelate | cytosol | 6.3.2.13 | WP_003033933.1 or WP_020999546.1 | -
G1PCTYT: Alpha-D-glucose cytidylyltransferase | CTP + D-Glucose 1-phosphate + H+ ⇌ Diphosphate + CDP-glucose | cytosol | 2.7.7.33 | - | -
CDPGLC46DH: CDP glucose 4 6 dehydratase | CDP-glucose → H2O + CDP-4-dehydro-6-deoxy-D-glucose | cytosol | 4.2.1.45 | - | -
CDP4D6DGLCRx: CDP 4 dehydro 6 deoxyglucose reductase | H+ + NADH + CDP-4-dehydro-6-deoxy-D-glucose → H2O + NAD+ + CDP-4-dehydro-3-6-dideoxy-D-glucose | cytosol | - | - | -
CDPABEQS: CDP abequose synthase | H+ + NADH + CDP-4-dehydro-3-6-dideoxy-D-glucose → NAD+ + CDP-abequose | cytosol | - | - | -
UDCPAT: Abequosyl transferase | CDP-abequose + Undecaprenyl diphosphate galactose-rhamnose-mannose → CDP + H+ + Undecaprenyl diphosphate galactose-rhamnose-mannose-abequose | cytosol | - | - | -
OACT: O-antigen Acetyl-Transferase | Acetyl-CoA + Undecaprenyl diphosphate galactose-rhamnose-mannose-abequose → CoA + Undecaprenyl diphosphate galactose-rhamnose-mannose-abequose-acetyl | cytosol | - | - | -
G1PTT: Glucose-1-phosphate thymidylyltransferase | DTTP + D-Glucose 1-phosphate + H+ → DTDPglucose + Diphosphate | cytosol | 2.7.7.24 | WP_003027717.1 or WP_003037475.1 | -
TDPGDH: DTDPglucose 4,6-dehydratase | DTDPglucose → DTDP-4-dehydro-6-deoxy-D-glucose + H2O | cytosol | 4.2.1.46 | WP_003037426.1 or WP_003037517.1 | -
TDPDRE: DTDP-4-dehydrorhamnose 3,5-epimerase | DTDP-4-dehydro-6-deoxy-D-glucose → DTDP-4-dehydro-6-deoxy-L-mannose | cytosol | 5.1.3.13 | WP_003037266.1 | -
TDPDRR: DTDP-4-dehydrorhamnose reductase | DTDP-4-dehydro-6-deoxy-L-mannose + H+ + NADPH → DTDP-L-rhamnose + NADP+ | cytosol | 1.1.1.133 | WP_003025193.1 | -
UDCPRT: Rhamnosyl transferase | DTDP-L-rhamnose + Undecaprenyl diphosphate galactose → DTDP + H+ + Undecaprenyl diphosphate galactose-rhamnose | cytosol | - | - | -
UDCPMT: Mannosyl transferase | GDP-D-mannose + Undecaprenyl diphosphate galactose-rhamnose → GDP + H+ + Undecaprenyl diphosphate galactose-rhamnose-mannose | cytosol | - | - | -
GALUi: UTP-glucose-1-phosphate uridylyltransferase (irreversible) | D-Glucose 1-phosphate + H+ + UTP → Diphosphate + UDPglucose | cytosol | 2.7.7.9 | WP_003036560.1 | -
GF6PTA: Glutamine-fructose-6-phosphate transaminase | D-Fructose 6-phosphate + L-Glutamine → D-Glucosamine 6-phosphate + L-Glutamate | cytosol | 2.6.1.16 | WP_020999448.1 | -
PGAMT: Phosphoglucosamine mutase | D-Glucosamine 1-phosphate ⇌ D-Glucosamine 6-phosphate | cytosol | 5.4.2.10 | WP_003034891.1 | -
GLUR: Glutamate racemase | D-Glutamate ⇌ L-Glutamate | cytosol | 5.1.1.3 | WP_003038626.1 | -
MAN1PT2: Mannose-1-phosphate guanylyltransferase (GDP) | GDP + H+ + D-Mannose 1-phosphate → GDP-D-mannose + Phosphate | cytosol | 2.7.7.22 | - | -
MDDCP5ex: Murein D,D-carboxypeptidase (murein5p3p) (periplasm) | H2O + Two linked disacharide pentapeptide and tripeptide murein units (uncrosslinked, middle of chain) → D-Alanine + Two linked disacharide tetrapeptide and tripeptide murein units (uncrosslinked, middle of chain) | extracellular space | 3.4.16.4 | WP_020999477.1 | -
MPTGex: Murein polymerizing transglycosylase | 2 Undecaprenyl-diphospho-N-acetylmuramoyl-(N-acetylglucosamine)-L-ala-D-glu-meso-2,6-diaminopimeloyl-D-ala-D-ala → 2 H+ + Two linked disacharide pentapeptide murein units (uncrosslinked, middle of chain) + 2 Undecaprenyl diphosphate | extracellular space | - | WP_003036962.1 | -
MCTP1Aex: Murein crosslinking transpeptidase 1A:(A2pm->D-ala) (periplasm) | Two linked disacharide pentapeptide murein units (uncrosslinked, middle of chain) → D-Alanine + Two disacharide linked murein units, pentapeptide crosslinked tetrapeptide (A2pm->D-ala) (middle of chain) | extracellular space | - | WP_003036962.1 | -
MDDCP1ex: Murein D,D-carboxypeptidase (murein5px4p) (periplasm) | H2O + Two disacharide linked murein units, pentapeptide crosslinked tetrapeptide (A2pm->D-ala) (middle of chain) → D-Alanine + Two disacharide linked murein units, tetrapeptide corsslinked tetrapeptide (A2pm->D-ala) (middle of chain) | extracellular space | 3.4.16.4 | WP_020999477.1 | -
MCTP1Bex: Murein crosslinking transpeptidase 1B:(A2pm->A2pm) (periplasm) | Two linked disacharide pentapeptide murein units (uncrosslinked, middle of chain) → D-Alanyl-D-alanine + Two disacharide linked murein units, pentapeptide corsslinked tripeptide (A2pm->A2pm) (middle of chain) | extracellular space | - | WP_003036962.1 | -
MDDCP3ex: Murein D,D-carboxypeptidase (murein5p5p) (periplasm) | H2O + Two linked disacharide pentapeptide murein units (uncrosslinked, middle of chain) → D-Alanine + Two linked disacharide pentapeptide and tetrapeptide murein units (uncrosslinked, middle of chain) | extracellular space | 3.4.16.4 | WP_020999477.1 | -
MDDCP4ex: Murein D,D-carboxypeptidase (murein5p4p) (periplasm) | H2O + Two linked disacharide pentapeptide and tetrapeptide murein units (uncrosslinked, middle of chain) → D-Alanine + Two linked disacharide tetrapeptide murein units (uncrosslinked, middle of chain) | extracellular space | 3.4.16.4 | WP_020999477.1 | -
MPTG2ex: Murein polymerizing transglycosylase 2 (three linked units) | Two linked disacharide pentapeptide murein units (uncrosslinked, middle of chain) + Undecaprenyl-diphospho-N-acetylmuramoyl-(N-acetylglucosamine)-L-ala-D-glu-meso-2,6-diaminopimeloyl-D-ala-D-ala → H+ + Three linked disacharide pentapeptide murein units (uncrosslinked, middle of chain) + Undecaprenyl diphosphate | extracellular space | - | WP_003036962.1 | -
MCTP2Aex: Murein crosslinking transpeptidase 1A:(A2pm->D-ala) (periplasm) | Three linked disacharide pentapeptide murein units (uncrosslinked, middle of chain) → 2 D-Alanine + Three disacharide linked murein units (pentapeptide crosslinked tetrapeptide (A2pm->D-ala) tetrapeptide corsslinked tetrapeptide (A2pm->D-ala)) (middle of chain) | extracellular space | - | WP_003036962.1 | -
MDDCP2ex: Murein D,D-carboxypeptidase (murein5px4px4p) (periplasm) | H2O + Three disacharide linked murein units (pentapeptide crosslinked tetrapeptide (A2pm->D-ala) tetrapeptide corsslinked tetrapeptide (A2pm->D-ala)) (middle of chain) → D-Alanine + Three disacharide linked murein units (tetrapeptide crosslinked tetrapeptide (A2pm->D-ala) & tetrapeptide corsslinked tetrapeptide (A2pm->D-ala)) (middle of chain) | extracellular space | 3.4.16.4 | WP_020999477.1 | -
UDCPDPex: Undecaprenyl-diphosphatase (periplasm) | H2O + Undecaprenyl diphosphate → H+ + Phosphate + Undecaprenyl phosphate | extracellular space | - | WP_003036361.1 | -
UDCPDP: Undecaprenyl-diphosphatase | H2O + Undecaprenyl diphosphate → H+ + Phosphate + Undecaprenyl phosphate | cytosol | - | WP_003036361.1 | -
UDCPGT: Undecaprenol-phosphate galactosephosphotransferase | 2 H+ + Undecaprenyl phosphate + UDPgalactose → UMP + Undecaprenyl diphosphate galactose | cytosol | - | - | -

Genes: WP_003033788.1, WP_003033809.1, WP_020999462.1, WP_003035935.1, WP_003033802.1, WP_003034249.1, WP_003027717.1, WP_003037475.1, WP_003036560.1, WP_020999448.1, WP_003038626.1, WP_003036962.1, WP_020999477.1, WP_003033744.1, WP_003034891.1, WP_003037266.1, WP_003025193.1, WP_003037426.1, WP_003037517.1, WP_003033933.1, WP_020999546.1, WP_003034537.1, WP_003037494.1, WP_003033948.1, WP_003033907.1, WP_003038593.1, WP_003035047.1, WP_003036361.1, WP_003036158.1